ecModel_batch (SysBioChalmers/EnzymeConstrained_humanModels): Transport reactions (part 9 of 23)
Organism: Homo sapiens
5260 reactions and 523 genes.

- GSH [cytosol] + Pi [mitochondria] => GSH [mitochondria] + Pi [cytosol]. HMR_4940, encoded by SLC25A10.
- AKG [cytosol] + GSH [mitochondria] => AKG [mitochondria] + GSH [cytosol]. HMR_6391, encoded by SLC25A11.
- 2-oxoadipate [cytosol] + AKG [mitochondria] => 2-oxoadipate [mitochondria] + AKG [cytosol]. HMR_4237, encoded by SLC25A21.
- 2-oxoadipate [mitochondria] + AKG [cytosol] => 2-oxoadipate [cytosol] + AKG [mitochondria]. (reversible), encoded by SLC25A21.
- AKG [mitochondria] + citrate [cytosol] + H+ [cytosol] => AKG [cytosol] + citrate [mitochondria] + H+ [mitochondria]. HMR_6286, encoded by SLC25A1.
- AKG [cytosol] + pyruvate [extracellular] => AKG [extracellular] + pyruvate [cytosol]. HMR_6014, encoded by SLC16A8 or SLC16A6 or SLC16A7 or SLC16A3 or SLC16A1 or SLC16A4 or SLC16A5.
- AKG [extracellular] + Na+ [extracellular] => AKG [cytosol] + Na+ [cytosol]. HMR_4933, encoded by SLC25A19.
- acetate [extracellular] + AKG [cytosol] => acetate [cytosol] + AKG [extracellular]. HMR_6022, encoded by SLC16A8 or SLC16A6 or SLC16A7 or SLC16A3 or SLC16A1 or SLC16A4 or SLC16A5.
- acetate [cytosol] + acetoacetate [extracellular] => acetate [extracellular] + acetoacetate [cytosol]. HMR_6001, encoded by SLC16A8 or SLC16A6 or SLC16A7 or SLC16A3 or SLC16A1 or SLC16A4 or SLC16A5.
- acetate [extracellular] + H+ [extracellular] => acetate [cytosol] + H+ [cytosol]. HMR_4935, encoded by SLC16A8 or SLC16A6 or SLC16A7 or SLC16A3 or SLC16A1 or SLC16A4 or SLC16A5.
- acetate [cytosol] + pyruvate [extracellular] => acetate [extracellular] + pyruvate [cytosol]. HMR_6015, encoded by SLC16A8 or SLC16A6 or SLC16A7 or SLC16A3 or SLC16A1 or SLC16A4 or SLC16A5.
- 2-hydroxybutyrate [cytosol] + acetate [extracellular] => 2-hydroxybutyrate [extracellular] + acetate [cytosol]. HMR_6008, encoded by SLC16A8 or SLC16A6 or SLC16A7 or SLC16A3 or SLC16A1 or SLC16A4 or SLC16A5.
- (R)-3-hydroxybutanoate [cytosol] + 2-hydroxybutyrate [extracellular] => (R)-3-hydroxybutanoate [extracellular] + 2-hydroxybutyrate [cytosol]. HMR_6054, encoded by SLC16A8 or SLC16A6 or SLC16A7 or SLC16A3 or SLC16A1 or SLC16A4 or SLC16A5.
- (R)-3-hydroxybutanoate [extracellular] + H+ [extracellular] => (R)-3-hydroxybutanoate [cytosol] + H+ [cytosol]. HMR_5018, encoded by SLC16A8 or SLC16A6 or SLC16A7 or SLC16A3 or SLC16A1 or SLC16A4 or SLC16A5.
- (R)-3-hydroxybutanoate [cytosol] + pyruvate [extracellular] => (R)-3-hydroxybutanoate [extracellular] + pyruvate [cytosol]. HMR_6021, encoded by SLC16A8 or SLC16A6 or SLC16A7 or SLC16A3 or SLC16A1 or SLC16A4 or SLC16A5.
- (R)-3-hydroxybutanoate [extracellular] + pyruvate [cytosol] => (R)-3-hydroxybutanoate [cytosol] + pyruvate [extracellular]. (reversible), encoded by SLC16A8 or SLC16A6 or SLC16A7 or SLC16A3 or SLC16A1 or SLC16A4 or SLC16A5.
- (R)-3-hydroxybutanoate [cytosol] + AKG [extracellular] => (R)-3-hydroxybutanoate [extracellular] + AKG [cytosol]. HMR_6029, encoded by SLC16A8 or SLC16A6 or SLC16A7 or SLC16A3 or SLC16A1 or SLC16A4 or SLC16A5.
- (R)-3-hydroxybutanoate [extracellular] + AKG [cytosol] => (R)-3-hydroxybutanoate [cytosol] + AKG [extracellular]. (reversible), encoded by SLC16A8 or SLC16A6 or SLC16A7 or SLC16A3 or SLC16A1 or SLC16A4 or SLC16A5.
- (R)-3-hydroxybutanoate [cytosol] + acetate [extracellular] => (R)-3-hydroxybutanoate [extracellular] + acetate [cytosol]. HMR_6036, encoded by SLC16A8 or SLC16A6 or SLC16A7 or SLC16A3 or SLC16A1 or SLC16A4 or SLC16A5.
- (R)-3-hydroxybutanoate [extracellular] + acetate [cytosol] => (R)-3-hydroxybutanoate [cytosol] + acetate [extracellular]. (reversible), encoded by SLC16A8 or SLC16A6 or SLC16A7 or SLC16A3 or SLC16A1 or SLC16A4 or SLC16A5.
- (R)-3-hydroxybutanoate [cytosol] + formate [extracellular] => (R)-3-hydroxybutanoate [extracellular] + formate [cytosol]. HMR_6041, encoded by SLC16A8 or SLC16A6 or SLC16A7 or SLC16A3 or SLC16A1 or SLC16A4 or SLC16A5.
- (R)-3-hydroxybutanoate [extracellular] + formate [cytosol] => (R)-3-hydroxybutanoate [cytosol] + formate [extracellular]. (reversible), encoded by SLC16A8 or SLC16A6 or SLC16A7 or SLC16A3 or SLC16A1 or SLC16A4 or SLC16A5.
- (R)-3-hydroxybutanoate [cytosol] + propanoate [extracellular] => (R)-3-hydroxybutanoate [extracellular] + propanoate [cytosol]. HMR_6045, encoded by SLC16A8 or SLC16A6 or SLC16A7 or SLC16A3 or SLC16A1 or SLC16A4 or SLC16A5.
- (R)-3-hydroxybutanoate [extracellular] + propanoate [cytosol] => (R)-3-hydroxybutanoate [cytosol] + propanoate [extracellular]. (reversible), encoded by SLC16A8 or SLC16A6 or SLC16A7 or SLC16A3 or SLC16A1 or SLC16A4 or SLC16A5.
- (R)-3-hydroxybutanoate [cytosol] + acetoacetate [extracellular] => (R)-3-hydroxybutanoate [extracellular] + acetoacetate [cytosol]. HMR_6047, encoded by SLC16A8 or SLC16A6 or SLC16A7 or SLC16A3 or SLC16A1 or SLC16A4 or SLC16A5.
- (R)-3-hydroxybutanoate [extracellular] + acetoacetate [cytosol] => (R)-3-hydroxybutanoate [cytosol] + acetoacetate [extracellular]. (reversible), encoded by SLC16A8 or SLC16A6 or SLC16A7 or SLC16A3 or SLC16A1 or SLC16A4 or SLC16A5.
- (R)-3-hydroxybutanoate [cytosol] + L-lactate [extracellular] => (R)-3-hydroxybutanoate [extracellular] + L-lactate [cytosol]. HMR_6050, encoded by SLC16A8 or SLC16A6 or SLC16A7 or SLC16A3 or SLC16A1 or SLC16A4 or SLC16A5.
- (R)-3-hydroxybutanoate [extracellular] + L-lactate [cytosol] => (R)-3-hydroxybutanoate [cytosol] + L-lactate [extracellular]. (reversible), encoded by SLC16A8 or SLC16A6 or SLC16A7 or SLC16A3 or SLC16A1 or SLC16A4 or SLC16A5.
- (R)-3-hydroxybutanoate [cytosol] + butyrate [extracellular] => (R)-3-hydroxybutanoate [extracellular] + butyrate [cytosol]. HMR_6052, encoded by SLC16A8 or SLC16A6 or SLC16A7 or SLC16A3 or SLC16A1 or SLC16A4 or SLC16A5.
- (R)-3-hydroxybutanoate [extracellular] + butyrate [cytosol] => (R)-3-hydroxybutanoate [cytosol] + butyrate [extracellular]. (reversible), encoded by SLC16A8 or SLC16A6 or SLC16A7 or SLC16A3 or SLC16A1 or SLC16A4 or SLC16A5.
- (R)-3-hydroxybutanoate [cytosol] + retinoate [extracellular] => (R)-3-hydroxybutanoate [extracellular] + retinoate [cytosol]. HMR_6053, encoded by SLC16A8 or SLC16A6 or SLC16A7 or SLC16A3 or SLC16A1 or SLC16A4 or SLC16A5.
- (R)-3-hydroxybutanoate [extracellular] + retinoate [cytosol] => (R)-3-hydroxybutanoate [cytosol] + retinoate [extracellular]. (reversible), encoded by SLC16A8 or SLC16A6 or SLC16A7 or SLC16A3 or SLC16A1 or SLC16A4 or SLC16A5.
- (R)-3-hydroxybutanoate [cytosol] + H+ [cytosol] => (R)-3-hydroxybutanoate [mitochondria] + H+ [mitochondria]. HMR_5016, encoded by SLC16A1.
- (R)-3-hydroxybutanoate [mitochondria] + H+ [inner mitochondria] => (R)-3-hydroxybutanoate [cytosol] + H+ [mitochondria]. HMR_5015, no gene assigned.
- acetoacetate [cytosol] + retinoate [extracellular] => acetoacetate [extracellular] + retinoate [cytosol]. HMR_6005, encoded by SLC16A8 or SLC16A6 or SLC16A7 or SLC16A3 or SLC16A1 or SLC16A4 or SLC16A5.
- acetoacetate [extracellular] + H+ [extracellular] => acetoacetate [cytosol] + H+ [cytosol]. HMR_4976, encoded by SLC16A8 or SLC16A6 or SLC16A7 or SLC16A3 or SLC16A1 or SLC16A4 or SLC16A5.
- acetoacetate [cytosol] + pyruvate [extracellular] => acetoacetate [extracellular] + pyruvate [cytosol]. HMR_6000, encoded by SLC16A8 or SLC16A6 or SLC16A7 or SLC16A3 or SLC16A1 or SLC16A4 or SLC16A5.
- acetoacetate [extracellular] + L-lactate [cytosol] => acetoacetate [cytosol] + L-lactate [extracellular]. HMR_6004, encoded by SLC16A8 or SLC16A6 or SLC16A7 or SLC16A3 or SLC16A1 or SLC16A4 or SLC16A5.
- acetoacetate [cytosol] + formate [extracellular] => acetoacetate [extracellular] + formate [cytosol]. HMR_6002, encoded by SLC16A8 or SLC16A6 or SLC16A7 or SLC16A3 or SLC16A1 or SLC16A4 or SLC16A5.
- 2-hydroxybutyrate [cytosol] + acetoacetate [extracellular] => 2-hydroxybutyrate [extracellular] + acetoacetate [cytosol]. HMR_6006, encoded by SLC16A8 or SLC16A6 or SLC16A7 or SLC16A3 or SLC16A1 or SLC16A4 or SLC16A5.
- 2-hydroxybutyrate [extracellular] + H+ [extracellular] => 2-hydroxybutyrate [cytosol] + H+ [cytosol]. HMR_8075, encoded by SLC16A7 or SLC16A3 or SLC16A1.
- 2-hydroxybutyrate [cytosol] + pyruvate [extracellular] => 2-hydroxybutyrate [extracellular] + pyruvate [cytosol]. HMR_6007, encoded by SLC16A8 or SLC16A6 or SLC16A7 or SLC16A3 or SLC16A1 or SLC16A4 or SLC16A5.
- 2-hydroxybutyrate [extracellular] + acetoacetate [cytosol] => 2-hydroxybutyrate [cytosol] + acetoacetate [extracellular]. (reversible), encoded by SLC16A8 or SLC16A6 or SLC16A7 or SLC16A3 or SLC16A1 or SLC16A4 or SLC16A5.
- 2-hydroxybutyrate [cytosol] + formate [extracellular] => 2-hydroxybutyrate [extracellular] + formate [cytosol]. HMR_6009, encoded by SLC16A8 or SLC16A6 or SLC16A7 or SLC16A3 or SLC16A1 or SLC16A4 or SLC16A5.
- 2-hydroxybutyrate [extracellular] + pyruvate [cytosol] => 2-hydroxybutyrate [cytosol] + pyruvate [extracellular]. (reversible), encoded by SLC16A8 or SLC16A6 or SLC16A7 or SLC16A3 or SLC16A1 or SLC16A4 or SLC16A5.
- 2-hydroxybutyrate [cytosol] + propanoate [extracellular] => 2-hydroxybutyrate [extracellular] + propanoate [cytosol]. HMR_6010, encoded by SLC16A8 or SLC16A6 or SLC16A7 or SLC16A3 or SLC16A1 or SLC16A4 or SLC16A5.
- 2-hydroxybutyrate [extracellular] + acetate [cytosol] => 2-hydroxybutyrate [cytosol] + acetate [extracellular]. (reversible), encoded by SLC16A8 or SLC16A6 or SLC16A7 or SLC16A3 or SLC16A1 or SLC16A4 or SLC16A5.
- 2-hydroxybutyrate [cytosol] + L-lactate [extracellular] => 2-hydroxybutyrate [extracellular] + L-lactate [cytosol]. HMR_6011, encoded by SLC16A8 or SLC16A6 or SLC16A7 or SLC16A3 or SLC16A1 or SLC16A4 or SLC16A5.
- 2-hydroxybutyrate [extracellular] + formate [cytosol] => 2-hydroxybutyrate [cytosol] + formate [extracellular]. (reversible), encoded by SLC16A8 or SLC16A6 or SLC16A7 or SLC16A3 or SLC16A1 or SLC16A4 or SLC16A5.
- 2-hydroxybutyrate [cytosol] + butyrate [extracellular] => 2-hydroxybutyrate [extracellular] + butyrate [cytosol]. HMR_6012, encoded by SLC16A8 or SLC16A6 or SLC16A7 or SLC16A3 or SLC16A1 or SLC16A4 or SLC16A5.
- 2-hydroxybutyrate [extracellular] + propanoate [cytosol] => 2-hydroxybutyrate [cytosol] + propanoate [extracellular]. (reversible), encoded by SLC16A8 or SLC16A6 or SLC16A7 or SLC16A3 or SLC16A1 or SLC16A4 or SLC16A5.
- 2-hydroxybutyrate [cytosol] + retinoate [extracellular] => 2-hydroxybutyrate [extracellular] + retinoate [cytosol]. HMR_6013, encoded by SLC16A8 or SLC16A6 or SLC16A7 or SLC16A3 or SLC16A1 or SLC16A4 or SLC16A5.
- 2-hydroxybutyrate [extracellular] + L-lactate [cytosol] => 2-hydroxybutyrate [cytosol] + L-lactate [extracellular]. (reversible), encoded by SLC16A8 or SLC16A6 or SLC16A7 or SLC16A3 or SLC16A1 or SLC16A4 or SLC16A5.
- 2-hydroxybutyrate [cytosol] + AKG [extracellular] => 2-hydroxybutyrate [extracellular] + AKG [cytosol]. HMR_6030, encoded by SLC16A8 or SLC16A6 or SLC16A7 or SLC16A3 or SLC16A1 or SLC16A4 or SLC16A5.
- 2-hydroxybutyrate [extracellular] + butyrate [cytosol] => 2-hydroxybutyrate [cytosol] + butyrate [extracellular]. (reversible), encoded by SLC16A8 or SLC16A6 or SLC16A7 or SLC16A3 or SLC16A1 or SLC16A4 or SLC16A5.
- (R)-3-hydroxybutanoate [extracellular] + 2-hydroxybutyrate [cytosol] => (R)-3-hydroxybutanoate [cytosol] + 2-hydroxybutyrate [extracellular]. (reversible), encoded by SLC16A8 or SLC16A6 or SLC16A7 or SLC16A3 or SLC16A1 or SLC16A4 or SLC16A5.
- 2-hydroxybutyrate [extracellular] + retinoate [cytosol] => 2-hydroxybutyrate [cytosol] + retinoate [extracellular]. (reversible), encoded by SLC16A8 or SLC16A6 or SLC16A7 or SLC16A3 or SLC16A1 or SLC16A4 or SLC16A5.
- pyruvate [cytosol] + retinoate [extracellular] => pyruvate [extracellular] + retinoate [cytosol]. HMR_6020, encoded by SLC16A8 or SLC16A6 or SLC16A7 or SLC16A3 or SLC16A1 or SLC16A4 or SLC16A5.
- H+ [extracellular] + pyruvate [extracellular] => H+ [cytosol] + pyruvate [cytosol]. HMR_4928, encoded by SLC16A8 or SLC16A6 or SLC16A7 or SLC16A3 or SLC16A1 or SLC16A4 or SLC16A5.
- H+ [cytosol] + pyruvate [cytosol] => H+ [mitochondria] + pyruvate [mitochondria]. HMR_4926, encoded by MPC1 or MPC2 or MPC1L.
- H+ [cytosol] + pyruvate [cytosol] => H+ [peroxisome] + pyruvate [peroxisome]. HMR_4930, encoded by SLC16A8 or SLC16A6 or SLC16A7 or SLC16A3 or SLC16A1 or SLC16A4 or SLC16A5.
- H+ [peroxisome] + pyruvate [peroxisome] => H+ [cytosol] + pyruvate [cytosol]. (reversible), encoded by SLC16A8 or SLC16A6 or SLC16A7 or SLC16A3 or SLC16A1 or SLC16A4 or SLC16A5.
- acetoacetate [extracellular] + pyruvate [cytosol] => acetoacetate [cytosol] + pyruvate [extracellular]. (reversible), encoded by SLC16A8 or SLC16A6 or SLC16A7 or SLC16A3 or SLC16A1 or SLC16A4 or SLC16A5.
- acetoacetate [cytosol] + propanoate [extracellular] => acetoacetate [extracellular] + propanoate [cytosol]. HMR_6003, encoded by SLC16A8 or SLC16A6 or SLC16A7 or SLC16A3 or SLC16A1 or SLC16A4 or SLC16A5.
- acetoacetate [extracellular] + AKG [cytosol] => acetoacetate [cytosol] + AKG [extracellular]. HMR_6025, encoded by SLC16A8 or SLC16A6 or SLC16A7 or SLC16A3 or SLC16A1 or SLC16A4 or SLC16A5.
- acetoacetate [cytosol] + butyrate [extracellular] => acetoacetate [extracellular] + butyrate [cytosol]. HMR_6046, encoded by SLC16A8 or SLC16A6 or SLC16A7 or SLC16A3 or SLC16A1 or SLC16A4 or SLC16A5.
- acetoacetate [extracellular] + formate [cytosol] => acetoacetate [cytosol] + formate [extracellular]. (reversible), encoded by SLC16A8 or SLC16A6 or SLC16A7 or SLC16A3 or SLC16A1 or SLC16A4 or SLC16A5.
- acetoacetate [cytosol] + H+ [cytosol] => acetoacetate [mitochondria] + H+ [mitochondria]. HMR_4977, encoded by SLC16A1.
- acetate [extracellular] + acetoacetate [cytosol] => acetate [cytosol] + acetoacetate [extracellular]. (reversible), encoded by SLC16A8 or SLC16A6 or SLC16A7 or SLC16A3 or SLC16A1 or SLC16A4 or SLC16A5.
- acetate [cytosol] + formate [extracellular] => acetate [extracellular] + formate [cytosol]. HMR_6031, encoded by SLC16A8 or SLC16A6 or SLC16A7 or SLC16A3 or SLC16A1 or SLC16A4 or SLC16A5.
- acetate [extracellular] + L-lactate [cytosol] => acetate [cytosol] + L-lactate [extracellular]. HMR_6033, encoded by SLC16A8 or SLC16A6 or SLC16A7 or SLC16A3 or SLC16A1 or SLC16A4 or SLC16A5.
- acetate [cytosol] + propanoate [extracellular] => acetate [extracellular] + propanoate [cytosol]. HMR_6032, encoded by SLC16A8 or SLC16A6 or SLC16A7 or SLC16A3 or SLC16A1 or SLC16A4 or SLC16A5.
- acetate [extracellular] + pyruvate [cytosol] => acetate [cytosol] + pyruvate [extracellular]. (reversible), encoded by SLC16A8 or SLC16A6 or SLC16A7 or SLC16A3 or SLC16A1 or SLC16A4 or SLC16A5.
- acetate [cytosol] + butyrate [extracellular] => acetate [extracellular] + butyrate [cytosol]. HMR_6034, encoded by SLC16A8 or SLC16A6 or SLC16A7 or SLC16A3 or SLC16A1 or SLC16A4 or SLC16A5.
- acetate [extracellular] + formate [cytosol] => acetate [cytosol] + formate [extracellular]. (reversible), encoded by SLC16A8 or SLC16A6 or SLC16A7 or SLC16A3 or SLC16A1 or SLC16A4 or SLC16A5.
- acetate [cytosol] + retinoate [extracellular] => acetate [extracellular] + retinoate [cytosol]. HMR_6035, encoded by SLC16A8 or SLC16A6 or SLC16A7 or SLC16A3 or SLC16A1 or SLC16A4 or SLC16A5.
- acetate [extracellular] + propanoate [cytosol] => acetate [cytosol] + propanoate [extracellular]. (reversible), encoded by SLC16A8 or SLC16A6 or SLC16A7 or SLC16A3 or SLC16A1 or SLC16A4 or SLC16A5.
- acetate [cytosol] => acetate [mitochondria]. HMR_5292, encoded by SLC16A12 or SLC16A9 or SLC16A13.
- acetate [mitochondria] => acetate [cytosol]. (reversible), encoded by SLC16A12 or SLC16A9 or SLC16A13.
- acetate [cytosol] => acetate [Golgi apparatus]. HMR_8496, encoded by SLC16A12 or SLC16A9 or SLC16A13.
- acetate [Golgi apparatus] => acetate [cytosol]. (reversible), encoded by SLC16A12 or SLC16A9 or SLC16A13.
- acetate [cytosol] + AKG [extracellular] => acetate [extracellular] + AKG [cytosol]. (reversible), encoded by SLC16A8 or SLC16A6 or SLC16A7 or SLC16A3 or SLC16A1 or SLC16A4 or SLC16A5.
- acetate [extracellular] + butyrate [cytosol] => acetate [cytosol] + butyrate [extracellular]. (reversible), encoded by SLC16A8 or SLC16A6 or SLC16A7 or SLC16A3 or SLC16A1 or SLC16A4 or SLC16A5.
- acetate [cytosol] + L-lactate [extracellular] => acetate [extracellular] + L-lactate [cytosol]. (reversible), encoded by SLC16A8 or SLC16A6 or SLC16A7 or SLC16A3 or SLC16A1 or SLC16A4 or SLC16A5.
- acetate [extracellular] + retinoate [cytosol] => acetate [cytosol] + retinoate [extracellular]. (reversible), encoded by SLC16A8 or SLC16A6 or SLC16A7 or SLC16A3 or SLC16A1 or SLC16A4 or SLC16A5.
- AKG [cytosol] + retinoate [extracellular] => AKG [extracellular] + retinoate [cytosol]. HMR_6028, encoded by SLC16A8 or SLC16A6 or SLC16A7 or SLC16A3 or SLC16A1 or SLC16A4 or SLC16A5.
- AKG [extracellular] + 3 Na+ [extracellular] => AKG [cytosol] + 3 Na+ [cytosol]. HMR_5992, encoded by SLC13A3.
- AKG [cytosol] + formate [extracellular] => AKG [extracellular] + formate [cytosol]. HMR_6023, encoded by SLC16A8 or SLC16A6 or SLC16A7 or SLC16A3 or SLC16A1 or SLC16A4 or SLC16A5.
- AKG [extracellular] + homovanillate [cytosol] => AKG [cytosol] + homovanillate [extracellular]. Transport of Homovanillate by Oat3, encoded by SLC22A8.
- AKG [cytosol] + propanoate [extracellular] => AKG [extracellular] + propanoate [cytosol]. HMR_6024, encoded by SLC16A8 or SLC16A6 or SLC16A7 or SLC16A3 or SLC16A1 or SLC16A4 or SLC16A5.
- AKG [extracellular] + 3-Hydroxy-Glutarate [cytosol] => AKG [cytosol] + 3-Hydroxy-Glutarate [extracellular]. Transport of 3-Hydroxy-Glutarate, Extracellular, Antiport, encoded by SLC22A8.
- AKG [cytosol] + 3-Hydroxy-Glutarate [extracellular] => AKG [extracellular] + 3-Hydroxy-Glutarate [cytosol]. Transport of 3-Hydroxy-Glutarate, Extracellular, Antiport (reversible), encoded by SLC22A8.
- AKG [extracellular] + 2-Hydroxy-Glutarate [cytosol] => AKG [cytosol] + 2-Hydroxy-Glutarate [extracellular]. Transport of 2-Hydroxy-Glutarate, Extracellular, Antiport, encoded by SLC22A8.
- AKG [cytosol] + 2-Hydroxy-Glutarate [extracellular] => AKG [extracellular] + 2-Hydroxy-Glutarate [cytosol]. Transport of 2-Hydroxy-Glutarate, Extracellular, Antiport (reversible), encoded by SLC22A8.
- AKG [extracellular] + Glutarate [cytosol] => AKG [cytosol] + Glutarate [extracellular]. Transport of Glutarate, Extracellular, Antiport, encoded by SLC22A8.
- AKG [cytosol] + Glutarate [extracellular] => AKG [extracellular] + Glutarate [cytosol]. Transport of Glutarate, Extracellular, Antiport (reversible), encoded by SLC22A8.
- AKG [extracellular] + pyruvate [cytosol] => AKG [cytosol] + pyruvate [extracellular]. (reversible), encoded by SLC16A8 or SLC16A6 or SLC16A7 or SLC16A3 or SLC16A1 or SLC16A4 or SLC16A5.
- AKG [cytosol] + L-lactate [extracellular] => AKG [extracellular] + L-lactate [cytosol]. HMR_6026, encoded by SLC16A8 or SLC16A6 or SLC16A7 or SLC16A3 or SLC16A1 or SLC16A4 or SLC16A5.
- AKG [extracellular] + formate [cytosol] => AKG [cytosol] + formate [extracellular]. (reversible), encoded by SLC16A8 or SLC16A6 or SLC16A7 or SLC16A3 or SLC16A1 or SLC16A4 or SLC16A5.
- AKG [cytosol] + butyrate [extracellular] => AKG [extracellular] + butyrate [cytosol]. HMR_6027, encoded by SLC16A8 or SLC16A6 or SLC16A7 or SLC16A3 or SLC16A1 or SLC16A4 or SLC16A5.
- AKG [extracellular] + propanoate [cytosol] => AKG [cytosol] + propanoate [extracellular]. (reversible), encoded by SLC16A8 or SLC16A6 or SLC16A7 or SLC16A3 or SLC16A1 or SLC16A4 or SLC16A5.
- AKG [cytosol] + dehydroepiandrosterone sulfate [extracellular] => AKG [extracellular] + dehydroepiandrosterone sulfate [cytosol]. HMR 9623, encoded by SLC22A7 or SLC22A11.
- acetoacetate [cytosol] + AKG [extracellular] => acetoacetate [extracellular] + AKG [cytosol]. (reversible), encoded by SLC16A8 or SLC16A6 or SLC16A7 or SLC16A3 or SLC16A1 or SLC16A4 or SLC16A5.
- acetoacetate [extracellular] + propanoate [cytosol] => acetoacetate [cytosol] + propanoate [extracellular]. (reversible), encoded by SLC16A8 or SLC16A6 or SLC16A7 or SLC16A3 or SLC16A1 or SLC16A4 or SLC16A5.
- acetoacetate [cytosol] + L-lactate [extracellular] => acetoacetate [extracellular] + L-lactate [cytosol]. (reversible), encoded by SLC16A8 or SLC16A6 or SLC16A7 or SLC16A3 or SLC16A1 or SLC16A4 or SLC16A5.
- acetoacetate [extracellular] + retinoate [cytosol] => acetoacetate [cytosol] + retinoate [extracellular]. (reversible), encoded by SLC16A8 or SLC16A6 or SLC16A7 or SLC16A3 or SLC16A1 or SLC16A4 or SLC16A5.
- formate [cytosol] + retinoate [extracellular] => formate [extracellular] + retinoate [cytosol]. HMR_6040, encoded by SLC16A8 or SLC16A6 or SLC16A7 or SLC16A3 or SLC16A1 or SLC16A4 or SLC16A5.
- formate [extracellular] + L-lactate [cytosol] => formate [cytosol] + L-lactate [extracellular]. HMR_6038, encoded by SLC16A8 or SLC16A6 or SLC16A7 or SLC16A3 or SLC16A1 or SLC16A4 or SLC16A5.
- formate [cytosol] + pyruvate [extracellular] => formate [extracellular] + pyruvate [cytosol]. HMR_6016, encoded by SLC16A8 or SLC16A6 or SLC16A7 or SLC16A3 or SLC16A1 or SLC16A4 or SLC16A5.
- butyrate [cytosol] + formate [extracellular] => butyrate [extracellular] + formate [cytosol]. HMR_6039, encoded by SLC16A8 or SLC16A6 or SLC16A7 or SLC16A3 or SLC16A1 or SLC16A4 or SLC16A5.
- butyrate [extracellular] + L-lactate [cytosol] => butyrate [cytosol] + L-lactate [extracellular]. HMR_6048, encoded by SLC16A8 or SLC16A6 or SLC16A7 or SLC16A3 or SLC16A1 or SLC16A4 or SLC16A5.
- butyrate [cytosol] + pyruvate [extracellular] => butyrate [extracellular] + pyruvate [cytosol]. HMR_6019, encoded by SLC16A8 or SLC16A6 or SLC16A7 or SLC16A3 or SLC16A1 or SLC16A4 or SLC16A5.
- butyrate [extracellular] + Na+ [extracellular] => butyrate [cytosol] + Na+ [cytosol]. Butyrate Transport by Smct1, encoded by SLC5A8.
- butyrate [cytosol] + propanoate [extracellular] => butyrate [extracellular] + propanoate [cytosol]. HMR_6043, encoded by SLC16A8 or SLC16A6 or SLC16A7 or SLC16A3 or SLC16A1 or SLC16A4 or SLC16A5.
- butyrate [extracellular] + H+ [extracellular] => butyrate [cytosol] + H+ [cytosol]. Butyrate Transport via Proton Symport, Reversible, encoded by SLC16A1.
- butyrate [cytosol] + retinoate [extracellular] => butyrate [extracellular] + retinoate [cytosol]. HMR_6051, encoded by SLC16A8 or SLC16A6 or SLC16A7 or SLC16A3 or SLC16A1 or SLC16A4 or SLC16A5.
- butyrate [extracellular] + pyruvate [cytosol] => butyrate [cytosol] + pyruvate [extracellular]. (reversible), encoded by SLC16A8 or SLC16A6 or SLC16A7 or SLC16A3 or SLC16A1 or SLC16A4 or SLC16A5.
- butyrate [cytosol] + H+ [cytosol] => H+ [mitochondria] + butyrate [mitochondria]. Butyrate Mitochondrial Transport via Proton Symport, Reversible, encoded by SLC16A1.
- H+ [mitochondria] + butyrate [mitochondria] => butyrate [cytosol] + H+ [cytosol]. Butyrate Mitochondrial Transport via Proton Symport, Reversible (reversible), encoded by SLC16A1.
- AKG [extracellular] + butyrate [cytosol] => AKG [cytosol] + butyrate [extracellular]. (reversible), encoded by SLC16A8 or SLC16A6 or SLC16A7 or SLC16A3 or SLC16A1 or SLC16A4 or SLC16A5.
- AKG [cytosol] + estrone 3-sulfate [extracellular] => AKG [extracellular] + estrone 3-sulfate [cytosol]. HMR 9624, encoded by SLC22A7 or SLC22A11.
- AKG [extracellular] + L-lactate [cytosol] => AKG [cytosol] + L-lactate [extracellular]. (reversible), encoded by SLC16A8 or SLC16A6 or SLC16A7 or SLC16A3 or SLC16A1 or SLC16A4 or SLC16A5.
- AKG [cytosol] + L-2-aminoadipate [mitochondria] => AKG [mitochondria] + L-2-aminoadipate [cytosol]. HMR_8022, encoded by SLC25A21.
- AKG [mitochondria] + H+ [cytosol] + isocitrate [cytosol] => AKG [cytosol] + H+ [mitochondria] + isocitrate [mitochondria]. HMR_6289, encoded by SLC25A1.
- AKG [cytosol] + succinate [mitochondria] => AKG [mitochondria] + succinate [cytosol]. HMR_4851, encoded by SLC25A10.
- AKG [mitochondria] + cis-aconitate [cytosol] + H+ [cytosol] => AKG [cytosol] + cis-aconitate [mitochondria] + H+ [mitochondria]. HMR_6293, encoded by SLC25A1.
- AKG [cytosol] + malate [mitochondria] => AKG [mitochondria] + malate [cytosol]. HMR_4852, encoded by SLC25A11.
- AKG [mitochondria] + L-2-aminoadipate [cytosol] => AKG [cytosol] + L-2-aminoadipate [mitochondria]. (reversible), encoded by SLC25A21.
- AKG [cytosol] + Pi [mitochondria] => AKG [mitochondria] + Pi [cytosol]. HMR_6330, encoded by SLC25A10.
- AKG [mitochondria] + succinate [cytosol] => AKG [cytosol] + succinate [mitochondria]. (reversible), encoded by SLC25A10.
- AKG [cytosol] + isocitrate [peroxisome] => AKG [peroxisome] + isocitrate [cytosol]. HMR_0713, encoded by HIF1A.
- H+ [cytosol] + isocitrate [cytosol] + succinate [mitochondria] => H+ [mitochondria] + isocitrate [mitochondria] + succinate [cytosol]. HMR_6290, encoded by SLC25A1.
- citrate [cytosol] + isocitrate [mitochondria] => citrate [mitochondria] + isocitrate [cytosol]. HMR_4972, encoded by SLC25A1.
- citrate [mitochondria] + H+ [mitochondria] + malate [cytosol] => citrate [cytosol] + H+ [cytosol] + malate [mitochondria]. HMR 4964, encoded by SLC25A1.
- citrate [cytosol] + H+ [cytosol] + succinate [mitochondria] => citrate [mitochondria] + H+ [mitochondria] + succinate [cytosol]. HMR_6287, encoded by SLC25A1.
- citrate [mitochondria] + PEP [cytosol] => citrate [cytosol] + PEP [mitochondria]. HMR_4971, encoded by SLC25A1.
- citrate [cytosol] + H+ [cytosol] + oxalate [mitochondria] => citrate [mitochondria] + H+ [mitochondria] + oxalate [cytosol]. HMR_6288, encoded by SLC25A1.
- cis-aconitate [cytosol] + citrate [mitochondria] => cis-aconitate [mitochondria] + citrate [cytosol]. HMR_6276, encoded by SLC25A1.
- cis-aconitate [mitochondria] + PEP [cytosol] => cis-aconitate [cytosol] + PEP [mitochondria]. HMR_6298, encoded by SLC25A1.
- cis-aconitate [cytosol] + isocitrate [mitochondria] => cis-aconitate [mitochondria] + isocitrate [cytosol]. HMR_6277, encoded by SLC25A1.
- AKG [cytosol] + cis-aconitate [mitochondria] => AKG [mitochondria] + cis-aconitate [cytosol]. Mitochondrial Carrier (Mc) Tcdb:2.A.29.7.2, encoded by SLC25A1.
- AKG [mitochondria] + malate [cytosol] => AKG [cytosol] + malate [mitochondria]. (reversible), encoded by SLC25A11.
- AKG [cytosol] + isocitrate [mitochondria] => AKG [mitochondria] + isocitrate [cytosol]. Mitochondrial Carrier (Mc) Tcdb:2.A.29.7.2, encoded by SLC25A1.
- AKG [mitochondria] + Pi [cytosol] => AKG [cytosol] + Pi [mitochondria]. (reversible), encoded by SLC25A10.
- AKG [cytosol] + citrate [mitochondria] => AKG [mitochondria] + citrate [cytosol]. Mitochondrial Carrier (Mc) Tcdb:2.A.29.7.2, encoded by SLC25A1.
- AKG [mitochondria] + GSH [cytosol] => AKG [cytosol] + GSH [mitochondria]. (reversible), encoded by SLC25A11.
- AKG [cytosol] + 4-hydroxy-2-quinolinecarboxylic acid [extracellular] => 4-hydroxy-2-quinolinecarboxylic acid [cytosol] + AKG [extracellular]. Transport of Kynurenic Acid, encoded by SLC22A8 or SLC22A6.
- 4-hydroxy-2-quinolinecarboxylic acid [cytosol] + AKG [extracellular] => AKG [cytosol] + 4-hydroxy-2-quinolinecarboxylic acid [extracellular]. Transport of Kynurenic Acid (reversible), encoded by SLC22A8 or SLC22A6.
- AKG [cytosol] + folate [extracellular] + Na+ [extracellular] => AKG [extracellular] + folate [cytosol] + Na+ [cytosol]. Folate Transport by Oat1, encoded by SLC22A6.
- AKG [extracellular] + retinoate [cytosol] => AKG [cytosol] + retinoate [extracellular]. (reversible), encoded by SLC16A8 or SLC16A6 or SLC16A7 or SLC16A3 or SLC16A1 or SLC16A4 or SLC16A5.
- AKG [cytosol] + 5-hydroxytryptophol [extracellular] => 5-hydroxytryptophol [cytosol] + AKG [extracellular]. Transport by Oat1/Oat3 into Extracellular Space, encoded by SLC22A8 or SLC22A6.
- 5-hydroxytryptophol [cytosol] + AKG [extracellular] => AKG [cytosol] + 5-hydroxytryptophol [extracellular]. Transport by Oat1/Oat3 into Extracellular Space (reversible), encoded by SLC22A8 or SLC22A6.
- 2-hydroxybutyrate [extracellular] + AKG [cytosol] => 2-hydroxybutyrate [cytosol] + AKG [extracellular]. (reversible), encoded by SLC16A8 or SLC16A6 or SLC16A7 or SLC16A3 or SLC16A1 or SLC16A4 or SLC16A5.
- AKG [extracellular] + folate [cytosol] + Na+ [cytosol] => AKG [cytosol] + folate [extracellular] + Na+ [extracellular]. Folate Transport by Oat1 (reversible), encoded by SLC22A6.
- AKG [cytosol] + homovanillate [extracellular] => AKG [extracellular] + homovanillate [cytosol]. Transport of Homovanillate by Oat3 (reversible), encoded by SLC22A8.
- folate [extracellular] => folate [cytosol]. HMR_5007, encoded by FOLR1 or FOLR3 or FOLR2.
- folate [cytosol] + hydroxide [extracellular] => folate [extracellular] + hydroxide [cytosol]. HMR_7684, encoded by SLC19A1.
- folate [extracellular] + H2O [cytosol] => folate [cytosol] + H2O [extracellular]. Folate Transport via Anion Antiport (EC 3.1.3.11), encoded by SLC19A1.
- folate [cytosol] => folate [mitochondria]. HMR_5006, no gene assigned.
- folate [cytosol] + H2O [extracellular] => folate [extracellular] + H2O [cytosol]. Folate Transport via Anion Antiport (reversible) (EC 3.1.3.11), encoded by SLC19A1.
- folate [extracellular] + H+ [extracellular] => folate [cytosol] + H+ [cytosol]. Transport of Folate, encoded by SLC46A1.
- folate [cytosol] + sulfate [extracellular] => folate [extracellular] + sulfate [cytosol]. Folate Transport by Oats (reversible), encoded by SLC22A7 or SLC22A8 or SLC22A11.
- folate [extracellular] + sulfate [cytosol] => folate [cytosol] + sulfate [extracellular]. Folate Transport by Oats, encoded by SLC22A7 or SLC22A8 or SLC22A11.
- folate [cytosol] + HCO3- [extracellular] => folate [extracellular] + HCO3- [cytosol]. Folate Transport by OATP (reversible), encoded by SLCO1A2 or SLCO1B1.
- folate [extracellular] + HCO3- [cytosol] => folate [cytosol] + HCO3- [extracellular]. Folate Transport by OATP, encoded by SLCO1A2 or SLCO1B1.
- 10-HETE [cytosol] + GSH [extracellular] + HCO3- [extracellular] => GSH [cytosol] + HCO3- [cytosol] + 10-HETE [extracellular]. Resistance-Nodulation-Cell Division (Rnd) Tcdb:2.A.60.1.2 (reversible), encoded by SLCO2A1.
- glutathionyl-leukotriene C4 [cytosol] + HCO3- [cytosol] + 10-HETE [extracellular] => 10-HETE [cytosol] + glutathionyl-leukotriene C4 [extracellular] + HCO3- [extracellular]. Resistance-Nodulation-Cell Division (Rnd) Tcdb:2.A.60.1.5, encoded by SLCO1B1.
- 10-HETE [cytosol] => 10-HETE [extracellular]. Organic Anion Transporter 5 Utilized Transport (reversible), encoded by SLC22A10.
- HCO3- [cytosol] + S-glutathionyl-2-4-dinitrobenzene [cytosol] + 10-HETE [extracellular] => 10-HETE [cytosol] + HCO3- [extracellular] + S-glutathionyl-2-4-dinitrobenzene [extracellular]. Resistance-Nodulation-Cell Division (Rnd) Tcdb:2.A.60.1.5, encoded by SLCO1B1.
- HCO3- [extracellular] + 12-Dehydrocholic acid; 12-Oxodeoxycholic acid; 12oxo-3alpha,7alpha-Dihydroxy-5beta-cholan-24-oic acid [cytosol] => HCO3- [cytosol] + 12-Dehydrocholic acid; 12-Oxodeoxycholic acid; 12oxo-3alpha,7alpha-Dihydroxy-5beta-cholan-24-oic acid [extracellular]. 12-Dehydrocholic acid transport via bicarbonate countertransport (reversible), encoded by SLCO1B3 or SLCO1B1 or SLC51A or SLC51B.
- HCO3- [cytosol] + 12-Dehydrocholic acid; 12-Oxodeoxycholic acid; 12oxo-3alpha,7alpha-Dihydroxy-5beta-cholan-24-oic acid [extracellular] => HCO3- [extracellular] + 12-Dehydrocholic acid; 12-Oxodeoxycholic acid; 12oxo-3alpha,7alpha-Dihydroxy-5beta-cholan-24-oic acid [cytosol]. 12-Dehydrocholic acid transport via bicarbonate countertransport, encoded by SLCO1B3 or SLCO1B1 or SLC51A or SLC51B.
- HCO3- [extracellular] + 3-Dehydrochenodeoxychollyc acid; 7oxo-3alpha-hydroxy-5beta-cholan-24-oic acid [cytosol] => HCO3- [cytosol] + 3-Dehydrochenodeoxychollyc acid; 7oxo-3alpha-hydroxy-5beta-cholan-24-oic acid [extracellular]. 3-Dehydrochenodeoxycholic acid transport via bicarbonate countertransport (reversible), encoded by SLCO1B3 or SLCO1B1 or SLC51A or SLC51B.
- HCO3- [cytosol] + 3-Dehydrochenodeoxychollyc acid; 7oxo-3alpha-hydroxy-5beta-cholan-24-oic acid [extracellular] => HCO3- [extracellular] + 3-Dehydrochenodeoxychollyc acid; 7oxo-3alpha-hydroxy-5beta-cholan-24-oic acid [cytosol]. 3-Dehydrochenodeoxycholic acid transport via bicarbonate countertransport, encoded by SLCO1B3 or SLCO1B1 or SLC51A or SLC51B.
- HCO3- [extracellular] + 3-Dehydrocholic acid; 3oxo-7alpha,12alpha-Dihydroxy-5beta-cholan-24-oic acid [cytosol] => HCO3- [cytosol] + 3-Dehydrocholic acid; 3oxo-7alpha,12alpha-Dihydroxy-5beta-cholan-24-oic acid [extracellular]. 3-Dehydrocholic acid  transport via bicarbonate countertransport (reversible), encoded by SLCO1B3 or SLCO1B1 or SLC51A or SLC51B.
- HCO3- [cytosol] + 3-Dehydrocholic acid; 3oxo-7alpha,12alpha-Dihydroxy-5beta-cholan-24-oic acid [extracellular] => HCO3- [extracellular] + 3-Dehydrocholic acid; 3oxo-7alpha,12alpha-Dihydroxy-5beta-cholan-24-oic acid [cytosol]. 3-Dehydrocholic acid  transport via bicarbonate countertransport, encoded by SLCO1B3 or SLCO1B1 or SLC51A or SLC51B.
- HCO3- [extracellular] + 3-dehydro-Deoxycholate [cytosol] => HCO3- [cytosol] + 3-dehydro-Deoxycholate [extracellular]. 3-dehydro-deoxycholic acid transport via bicarbonate countertransport (reversible), encoded by SLCO1B3 or SLCO1B1 or SLC51A or SLC51B.
- HCO3- [cytosol] + 3-dehydro-Deoxycholate [extracellular] => HCO3- [extracellular] + 3-dehydro-Deoxycholate [cytosol]. 3-dehydro-deoxycholic acid transport via bicarbonate countertransport, encoded by SLCO1B3 or SLCO1B1 or SLC51A or SLC51B.
- HCO3- [extracellular] + 3-dehydro-Lithocholate [cytosol] => HCO3- [cytosol] + 3-dehydro-Lithocholate [extracellular]. 3-dehydro-lithocholic acid transport via bicarbonate countertransport (reversible), encoded by SLCO1B3 or SLCO1B1 or SLC51A or SLC51B.
- HCO3- [cytosol] + 3-dehydro-Lithocholate [extracellular] => HCO3- [extracellular] + 3-dehydro-Lithocholate [cytosol]. 3-dehydro-lithocholic acid transport via bicarbonate countertransport, encoded by SLCO1B3 or SLCO1B1 or SLC51A or SLC51B.
- HCO3- [extracellular] + 7-Dehydrochenodeoxycholic acid; 7oxo-3alpha-hydroxy-5beta-cholan-24-oic acid [cytosol] => HCO3- [cytosol] + 7-Dehydrochenodeoxycholic acid; 7oxo-3alpha-hydroxy-5beta-cholan-24-oic acid [extracellular]. 7-Dehydrochenodeoxycholic acid transport via bicarbonate countertransport (reversible), encoded by SLCO1B3 or SLCO1B1 or SLC51A or SLC51B.
- HCO3- [cytosol] + 7-Dehydrochenodeoxycholic acid; 7oxo-3alpha-hydroxy-5beta-cholan-24-oic acid [extracellular] => HCO3- [extracellular] + 7-Dehydrochenodeoxycholic acid; 7oxo-3alpha-hydroxy-5beta-cholan-24-oic acid [cytosol]. 7-Dehydrochenodeoxycholic acid transport via bicarbonate countertransport, encoded by SLCO1B3 or SLCO1B1 or SLC51A or SLC51B.
- HCO3- [extracellular] + 7-Dehydrocholic acid; 7-Oxodeoxycholic acid; 7oxo-3alpha,12alpha-Dihydroxy-5beta-cholan-24-oic acid [cytosol] => HCO3- [cytosol] + 7-Dehydrocholic acid; 7-Oxodeoxycholic acid; 7oxo-3alpha,12alpha-Dihydroxy-5beta-cholan-24-oic acid [extracellular]. 7-Dehydrocholic acid transport via bicarbonate countertransport (reversible), encoded by SLCO1B3 or SLCO1B1 or SLC51A or SLC51B.
- HCO3- [cytosol] + 7-Dehydrocholic acid; 7-Oxodeoxycholic acid; 7oxo-3alpha,12alpha-Dihydroxy-5beta-cholan-24-oic acid [extracellular] => HCO3- [extracellular] + 7-Dehydrocholic acid; 7-Oxodeoxycholic acid; 7oxo-3alpha,12alpha-Dihydroxy-5beta-cholan-24-oic acid [cytosol]. 7-Dehydrocholic acid transport via bicarbonate countertransport, encoded by SLCO1B3 or SLCO1B1 or SLC51A or SLC51B.
- HCO3- [extracellular] + Cholic acid 3-sulfate [cytosol] => HCO3- [cytosol] + Cholic acid 3-sulfate [extracellular]. Cholic acid 3-sulfate transport via bicarbonate countertransport (reversible), encoded by SLCO1B3 or SLCO1B1.
- HCO3- [cytosol] + Cholic acid 3-sulfate [extracellular] => HCO3- [extracellular] + Cholic acid 3-sulfate [cytosol]. Cholic acid 3-sulfate transport via bicarbonate countertransport, encoded by SLCO1B3 or SLCO1B1.
- HCO3- [extracellular] + sulfochenodeoxycholate [cytosol] => HCO3- [cytosol] + sulfochenodeoxycholate [extracellular]. Chenodeoxycholic acid 3-sulfate transport via bicarbonate countertransport (reversible), encoded by SLCO1B3 or SLCO1B1.
- HCO3- [cytosol] + prostaglandin F2alpha [extracellular] + S-glutathionyl-ethacrynic acid [cytosol] => HCO3- [extracellular] + prostaglandin F2alpha [cytosol] + S-glutathionyl-ethacrynic acid [extracellular]. HMR_6201, encoded by SLCO1B1.
- HCO3- [extracellular] + Coprostanol [cytosol] => HCO3- [cytosol] + Coprostanol [extracellular]. Coprostanol transport via bicarbonate countertransport (reversible), encoded by SLCO1B3 or SLCO1B1 or SLC51A or SLC51B.
- HCO3- [cytosol] + Coprostanol [extracellular] => HCO3- [extracellular] + Coprostanol [cytosol]. Coprostanol transport via bicarbonate countertransport, encoded by SLCO1B3 or SLCO1B1 or SLC51A or SLC51B.
- HCO3- [extracellular] + Deoxycholic acid 3-sulfate [cytosol] => HCO3- [cytosol] + Deoxycholic acid 3-sulfate [extracellular]. Deoxycholic acid 3-sulfate transport via bicarbonate countertransport (reversible), encoded by SLCO1B3 or SLCO1B1.
- HCO3- [cytosol] + Deoxycholic acid 3-sulfate [extracellular] => HCO3- [extracellular] + Deoxycholic acid 3-sulfate [cytosol]. Deoxycholic acid 3-sulfate transport via bicarbonate countertransport, encoded by SLCO1B3 or SLCO1B1.